MUC-GLYCAN DEG in an organism or community that the file does not name
Subsystem of akk_GCF_018847135.1 (Zhangjyfree/fast-mic-manuscript), a genome-scale metabolic model of an organism or community that the file does not name. It holds 76 reactions and 24 genes.

reaction | equation | compartment | EC | gene rule | PMID
chitobiose N-acetylglucosaminohydrolase | H2O + Chitobiose → 2 N-Acetyl-D-glucosamine | cytosol | 3.2.1.52 | NZ_CP072025_1_1018 or NZ_CP072025_1_1189 or NZ_CP072025_1_1846 or NZ_CP072025_1_2131 or NZ_CP072025_1_2132 or NZ_CP072025_1_2531 or NZ_CP072025_1_2544 or NZ_CP072025_1_404 or NZ_CP072025_1_708 or NZ_CP072025_1_813 | -
Galactosylglycerol galactohydrolase | H2O + Galactosylglycerol → Glycerol + Galactose | cytosol | 3.2.1.22 | NZ_CP072025_1_1007 or NZ_CP072025_1_1510 or NZ_CP072025_1_1585 or NZ_CP072025_1_537 | -
3-O-alpha-D-Galactosyl-1D-myo-inositol galactohydrolase | H2O + Galactinol → Galactose + L-Inositol | cytosol | 3.2.1.22 | NZ_CP072025_1_1007 or NZ_CP072025_1_1510 or NZ_CP072025_1_1585 or NZ_CP072025_1_537 | -
Epimelibiose galactohydrolase | H2O + Epimelibiose → Galactose + D-Mannose | cytosol | 3.2.1.22 | NZ_CP072025_1_1007 or NZ_CP072025_1_1510 or NZ_CP072025_1_1585 or NZ_CP072025_1_537 | -
glycosyl hydrolase family 35 protein | H2O + Lactose-6-phosphate → Phosphate + LACT | cytosol | 3.2.1.23 | NZ_CP072025_1_1843 or NZ_CP072025_1_1870 or NZ_CP072025_1_328 or NZ_CP072025_1_611 or NZ_CP072025_1_869 or NZ_CP072025_1_966 | -
Lactose galactohydrolase | H2O + LACT → D-Glucose + Galactose | cytosol | 3.2.1.23 | NZ_CP072025_1_1843 or NZ_CP072025_1_1870 or NZ_CP072025_1_328 or NZ_CP072025_1_611 or NZ_CP072025_1_869 or NZ_CP072025_1_966 | -
Lactose galactohydrolase | H2O + LACT → Galactose + ALPHA-D-GLUCOSE | cytosol | 3.2.1.23 | NZ_CP072025_1_1843 or NZ_CP072025_1_1870 or NZ_CP072025_1_328 or NZ_CP072025_1_611 or NZ_CP072025_1_869 or NZ_CP072025_1_966 | -
Melibiitol galactohydrolase | H2O + Melibiitol → Galactose + Sorbitol | cytosol | 3.2.1.22 | NZ_CP072025_1_1007 or NZ_CP072025_1_1510 or NZ_CP072025_1_1585 or NZ_CP072025_1_537 | -
D-Galactosyl-D-galactosyl-D-glucosyl-N-acylsphingosine | H2O + D-Galactosyl-D-galactosyl-D-glucosyl-N-acylsphingosine → Galactose + LacCer | cytosol | 3.2.1.22 | NZ_CP072025_1_1007 or NZ_CP072025_1_1510 or NZ_CP072025_1_1585 or NZ_CP072025_1_537 | -
beta-D-Galactosyl-1,4-beta-D-glucosylceramide galactohydrolase | H2O + LacCer → beta D-Galactose + Glucocerebroside | cytosol | 3.2.1.23 | NZ_CP072025_1_1843 or NZ_CP072025_1_1870 or NZ_CP072025_1_328 or NZ_CP072025_1_611 or NZ_CP072025_1_869 or NZ_CP072025_1_966 | -
beta-D-Galactosyl-1,4-beta-D-glucosylceramide galactohydrolase | H2O + LacCer → Galactose + Glucocerebroside | cytosol | 3.2.1.23 | NZ_CP072025_1_1843 or NZ_CP072025_1_1870 or NZ_CP072025_1_328 or NZ_CP072025_1_611 or NZ_CP072025_1_869 or NZ_CP072025_1_966 | -
R06099 | H2O + LacCer → Glucocerebroside + alpha-D-Galactose | cytosol | 3.2.1.23 | NZ_CP072025_1_1843 or NZ_CP072025_1_1870 or NZ_CP072025_1_328 or NZ_CP072025_1_611 or NZ_CP072025_1_869 or NZ_CP072025_1_966 | -
a-galactosidase (stachyose) | H2O + Stachyose → Galactose + Melitose | cytosol | 3.2.1.22 | NZ_CP072025_1_1007 or NZ_CP072025_1_1510 or NZ_CP072025_1_1585 or NZ_CP072025_1_537 | -
Raffinose galactohydrolase | H2O + Melitose → Sucrose + Galactose | cytosol | 3.2.1.22 | NZ_CP072025_1_1007 or NZ_CP072025_1_1510 or NZ_CP072025_1_1585 or NZ_CP072025_1_537 | -
Raffinose galactohydrolase | H2O + Melitose → Sucrose + beta D-Galactose | cytosol | 3.2.1.22 | NZ_CP072025_1_1007 or NZ_CP072025_1_1510 or NZ_CP072025_1_1585 or NZ_CP072025_1_537 | -
Raffinose galactohydrolase | H2O + Melitose → Sucrose + alpha-D-Galactose | cytosol | 3.2.1.22 | NZ_CP072025_1_1007 or NZ_CP072025_1_1510 or NZ_CP072025_1_1585 or NZ_CP072025_1_537 | -
Acylneuraminyl hydrolase | H2O + GM4 → Neu5Ac + Cerebroside | cytosol | 3.2.1.18 | NZ_CP072025_1_2374 or NZ_CP072025_1_969 | -
alpha-galactosidase, putative / melibiase, putative / alpha-D-galactoside galactohydrolase, putative | H2O + Digalactosylceramide ⇌ Cerebroside + Galactose | cytosol | 3.2.1.22 | NZ_CP072025_1_1007 or NZ_CP072025_1_1510 or NZ_CP072025_1_1585 or NZ_CP072025_1_537 | -
alpha-galactosidase, putative / melibiase, putative / alpha-D-galactoside galactohydrolase, putative | H2O + DGDG ⇌ Galactose + MGDG | cytosol | 3.2.1.22 | NZ_CP072025_1_1007 or NZ_CP072025_1_1510 or NZ_CP072025_1_1585 or NZ_CP072025_1_537 | -
glycosyl hydrolase family 35 protein | H2O + GM1 ⇌ Galactose + GM2 | cytosol | 3.2.1.23 | NZ_CP072025_1_1843 or NZ_CP072025_1_1870 or NZ_CP072025_1_328 or NZ_CP072025_1_611 or NZ_CP072025_1_869 or NZ_CP072025_1_966 | -
N-Acetyl-D-galactosaminyl-(N-acetylneuraminyl)-D-galactosyl-D- glucosylceramide N-acetylhexosaminohydrolase | H2O + GM2 → N-Acetyl-D-chondrosamine + GM3 | cytosol | 3.2.1.52 | NZ_CP072025_1_1018 or NZ_CP072025_1_1189 or NZ_CP072025_1_1846 or NZ_CP072025_1_2131 or NZ_CP072025_1_2132 or NZ_CP072025_1_2531 or NZ_CP072025_1_2544 or NZ_CP072025_1_404 or NZ_CP072025_1_708 or NZ_CP072025_1_813 | -
rxn06394 | H2O + GM3 → Neu5Ac + LacCer | cytosol | 3.2.1.18 | NZ_CP072025_1_2374 or NZ_CP072025_1_969 | -
R03491 | H2O + GM3 → LacCer + 5-acetamido-3,5-dideoxy-D-glycero-alpha-D-galacto-non-2-ulopyranosonate | cytosol | 3.2.1.18 | NZ_CP072025_1_2374 or NZ_CP072025_1_969 | -
R03491 | H2O + GM3 → LacCer + 5-acetamido-3,5-dideoxy-D-glycero-beta-D-galacto-non-2-ulopyranosonate | cytosol | 3.2.1.18 | NZ_CP072025_1_2374 or NZ_CP072025_1_969 | -
rxn06752 | H2O + GM2 → Neu5Ac + GA2 | cytosol | 3.2.1.18 | NZ_CP072025_1_2374 or NZ_CP072025_1_969 | -
beta-D-Galactosyl-1,4-beta-D-glucosylceramide N-acetylhexosaminohydrolase | H2O + GA2 → LacCer + N-Acetyl-D-chondrosamine | cytosol | 3.2.1.52 | NZ_CP072025_1_1018 or NZ_CP072025_1_1189 or NZ_CP072025_1_1846 or NZ_CP072025_1_2131 or NZ_CP072025_1_2132 or NZ_CP072025_1_2531 or NZ_CP072025_1_2544 or NZ_CP072025_1_404 or NZ_CP072025_1_708 or NZ_CP072025_1_813 | -
beta-D-Galactosyl-1,4-beta-D-glucosylceramide N-acetylhexosaminohydrolase | H2O + GA2 → LacCer + N-Acetyl-beta-D-galactosamine | cytosol | 3.2.1.52 | NZ_CP072025_1_1018 or NZ_CP072025_1_1189 or NZ_CP072025_1_1846 or NZ_CP072025_1_2131 or NZ_CP072025_1_2132 or NZ_CP072025_1_2531 or NZ_CP072025_1_2544 or NZ_CP072025_1_404 or NZ_CP072025_1_708 or NZ_CP072025_1_813 | -
N-Acetyl-D-galactosaminyl-(N-acetylneuraminyl)-D-galactosyl-D- glucosylceramide N-acetylhexosaminohydrolase | H2O + GM2 → GM3 + N-Acetyl-beta-D-galactosamine | cytosol | 3.2.1.52 | NZ_CP072025_1_1018 or NZ_CP072025_1_1189 or NZ_CP072025_1_1846 or NZ_CP072025_1_2131 or NZ_CP072025_1_2132 or NZ_CP072025_1_2531 or NZ_CP072025_1_2544 or NZ_CP072025_1_404 or NZ_CP072025_1_708 or NZ_CP072025_1_813 | -
R04634 | H2O + GM2 → GA2 + 5-acetamido-3,5-dideoxy-D-glycero-alpha-D-galacto-non-2-ulopyranosonate | cytosol | 3.2.1.18 | NZ_CP072025_1_2374 or NZ_CP072025_1_969 | -
R04634 | H2O + GM2 → GA2 + 5-acetamido-3,5-dideoxy-D-glycero-beta-D-galacto-non-2-ulopyranosonate | cytosol | 3.2.1.18 | NZ_CP072025_1_2374 or NZ_CP072025_1_969 | -
Trihexosylceramide N-acetylhexosaminohydrolase | H2O + Globoside → N-Acetyl-D-chondrosamine + Trihexosylceramide | cytosol | 3.2.1.52 | NZ_CP072025_1_1018 or NZ_CP072025_1_1189 or NZ_CP072025_1_1846 or NZ_CP072025_1_2131 or NZ_CP072025_1_2132 or NZ_CP072025_1_2531 or NZ_CP072025_1_2544 or NZ_CP072025_1_404 or NZ_CP072025_1_708 or NZ_CP072025_1_813 | -
3-Ketolactose galactohydrolase | H2O + 3-Ketolactose → beta-D-Glucose + 3-Keto-beta-D-galactose | cytosol | 3.2.1.23 | NZ_CP072025_1_1843 or NZ_CP072025_1_1870 or NZ_CP072025_1_328 or NZ_CP072025_1_611 or NZ_CP072025_1_869 or NZ_CP072025_1_966 | -
Gal-beta1->3GalNAc-beta1->4Gal-beta1->4Glc-beta1->1'Cer galactohydrolase | H2O + GA1 → Galactose + GA2 | cytosol | 3.2.1.23 | NZ_CP072025_1_1843 or NZ_CP072025_1_1870 or NZ_CP072025_1_328 or NZ_CP072025_1_611 or NZ_CP072025_1_869 or NZ_CP072025_1_966 | -
Acylneuraminyl hydrolase | H2O + GQ1 → Neu5Ac + GT1b | cytosol | 3.2.1.18 | NZ_CP072025_1_2374 or NZ_CP072025_1_969 | -
rxn03467 | H2O + GT1b → Neu5Ac + GD1b | cytosol | 3.2.1.18 | NZ_CP072025_1_2374 or NZ_CP072025_1_969 | -
R05117 | H2O + GT1b → GD1b + 5-acetamido-3,5-dideoxy-D-glycero-alpha-D-galacto-non-2-ulopyranosonate | cytosol | 3.2.1.18 | NZ_CP072025_1_2374 or NZ_CP072025_1_969 | -
R05117 | H2O + GT1b → GD1b + 5-acetamido-3,5-dideoxy-D-glycero-beta-D-galacto-non-2-ulopyranosonate | cytosol | 3.2.1.18 | NZ_CP072025_1_2374 or NZ_CP072025_1_969 | -
rxn03838 | H2O + Manninotriose → Galactose + Melibiose | cytosol | 3.2.1.22 | NZ_CP072025_1_1007 or NZ_CP072025_1_1510 or NZ_CP072025_1_1585 or NZ_CP072025_1_537 | -
melibiose galactohydrolase | H2O + Melibiose → D-Glucose + Galactose | cytosol | 3.2.1.22 | NZ_CP072025_1_1007 or NZ_CP072025_1_1510 or NZ_CP072025_1_1585 or NZ_CP072025_1_537 | -
alpha-D-galactosidase | H2O + Melibiose → beta-D-Glucose + alpha-D-Galactose | cytosol | 3.2.1.22 | NZ_CP072025_1_1007 or NZ_CP072025_1_1510 or NZ_CP072025_1_1585 or NZ_CP072025_1_537 | -
melibiose galactohydrolase | H2O + Melibiose → ALPHA-D-GLUCOSE + alpha-D-Galactose | cytosol | 3.2.1.22 | NZ_CP072025_1_1007 or NZ_CP072025_1_1510 or NZ_CP072025_1_1585 or NZ_CP072025_1_537 | -
rxn06760 | H2O + GD1a → Neu5Ac + GM1 | cytosol | 3.2.1.18 | NZ_CP072025_1_2374 or NZ_CP072025_1_969 | -
D-Galactosyl-N-acetyl-D-galactosaminyl-(N-acetylneuraminyl)-D- galactosyl-D-glucosylceramide galactohydrolase | H2O + GM1 → Galactose + GM2 | cytosol | 3.2.1.23 | NZ_CP072025_1_1843 or NZ_CP072025_1_1870 or NZ_CP072025_1_328 or NZ_CP072025_1_611 or NZ_CP072025_1_869 or NZ_CP072025_1_966 | -
D-Galactosyl-N-acetyl-D-galactosaminyl-(N-acetylneuraminyl)-D- galactosyl-D-glucosylceramide galactohydrolase | H2O + GM1 → beta D-Galactose + GM2 | cytosol | 3.2.1.23 | NZ_CP072025_1_1843 or NZ_CP072025_1_1870 or NZ_CP072025_1_328 or NZ_CP072025_1_611 or NZ_CP072025_1_869 or NZ_CP072025_1_966 | -
D-Galactosyl-N-acetyl-D-galactosaminyl-(N-acetylneuraminyl)-D- galactosyl-D-glucosylceramide galactohydrolase | H2O + GM1 → GM2 + alpha-D-Galactose | cytosol | 3.2.1.23 | NZ_CP072025_1_1843 or NZ_CP072025_1_1870 or NZ_CP072025_1_328 or NZ_CP072025_1_611 or NZ_CP072025_1_869 or NZ_CP072025_1_966 | -
Digalactosylceramide galactohydrolase | H2O + Digalactosylceramide → Galactose + Cerebroside | cytosol | 3.2.1.22 | NZ_CP072025_1_1007 or NZ_CP072025_1_1510 or NZ_CP072025_1_1585 or NZ_CP072025_1_537 | -
Digalactosyl-diacylglycerol galactohydrolase | H2O + DGDG → Galactose + MGDG | cytosol | 3.2.1.22 | NZ_CP072025_1_1007 or NZ_CP072025_1_1510 or NZ_CP072025_1_1585 or NZ_CP072025_1_537 | -
chitobiose N-acetylglucosaminohydrolase | H2O + Chitobiose → 2 N-Acetyl-beta-D-glucosamine | cytosol | 3.2.1.52 | NZ_CP072025_1_1018 or NZ_CP072025_1_1189 or NZ_CP072025_1_1846 or NZ_CP072025_1_2131 or NZ_CP072025_1_2132 or NZ_CP072025_1_2531 or NZ_CP072025_1_2544 or NZ_CP072025_1_404 or NZ_CP072025_1_708 or NZ_CP072025_1_813 | -
Galactosylglycerol galactohydrolase | H2O + Galactosylglycerol → Glycerol + beta D-Galactose | cytosol | 3.2.1.22 | NZ_CP072025_1_1007 or NZ_CP072025_1_1510 or NZ_CP072025_1_1585 or NZ_CP072025_1_537 | -
Galactosylglycerol galactohydrolase | H2O + Galactosylglycerol → Glycerol + alpha-D-Galactose | cytosol | 3.2.1.22 | NZ_CP072025_1_1007 or NZ_CP072025_1_1510 or NZ_CP072025_1_1585 or NZ_CP072025_1_537 | -
1-alpha-D-Galactosyl-myo-inositol galactohydrolase | H2O + Galactinol → L-Inositol + beta D-Galactose | cytosol | 3.2.1.22 | NZ_CP072025_1_1007 or NZ_CP072025_1_1510 or NZ_CP072025_1_1585 or NZ_CP072025_1_537 | -
1-alpha-D-Galactosyl-myo-inositol galactohydrolase | H2O + Galactinol → L-Inositol + alpha-D-Galactose | cytosol | 3.2.1.22 | NZ_CP072025_1_1007 or NZ_CP072025_1_1510 or NZ_CP072025_1_1585 or NZ_CP072025_1_537 | -
Epimelibiose galactohydrolase | H2O + Epimelibiose → alpha-D-Galactose + ALPHA-D-MANNOSE | cytosol | 3.2.1.22 | NZ_CP072025_1_1007 or NZ_CP072025_1_1510 or NZ_CP072025_1_1585 or NZ_CP072025_1_537 | -
Melibiitol galactohydrolase | H2O + Melibiitol → Sorbitol + beta D-Galactose | cytosol | 3.2.1.22 | NZ_CP072025_1_1007 or NZ_CP072025_1_1510 or NZ_CP072025_1_1585 or NZ_CP072025_1_537 | -
Melibiitol galactohydrolase | H2O + Melibiitol → Sorbitol + alpha-D-Galactose | cytosol | 3.2.1.22 | NZ_CP072025_1_1007 or NZ_CP072025_1_1510 or NZ_CP072025_1_1585 or NZ_CP072025_1_537 | -
R03634 | H2O + Stachyose → Melitose + beta D-Galactose | cytosol | 3.2.1.22 | NZ_CP072025_1_1007 or NZ_CP072025_1_1510 or NZ_CP072025_1_1585 or NZ_CP072025_1_537 | -
R03634 | H2O + Stachyose → Melitose + alpha-D-Galactose | cytosol | 3.2.1.22 | NZ_CP072025_1_1007 or NZ_CP072025_1_1510 or NZ_CP072025_1_1585 or NZ_CP072025_1_537 | -
Acylneuraminyl hydrolase | H2O + GM4 → Cerebroside + 5-acetamido-3,5-dideoxy-D-glycero-alpha-D-galacto-non-2-ulopyranosonate | cytosol | 3.2.1.18 | NZ_CP072025_1_2374 or NZ_CP072025_1_969 | -
Acylneuraminyl hydrolase | H2O + GM4 → Cerebroside + 5-acetamido-3,5-dideoxy-D-glycero-beta-D-galacto-non-2-ulopyranosonate | cytosol | 3.2.1.18 | NZ_CP072025_1_2374 or NZ_CP072025_1_969 | -
Digalactosylceramide galactohydrolase | H2O + Digalactosylceramide → beta D-Galactose + Cerebroside | cytosol | 3.2.1.22 | NZ_CP072025_1_1007 or NZ_CP072025_1_1510 or NZ_CP072025_1_1585 or NZ_CP072025_1_537 | -
Digalactosylceramide galactohydrolase | H2O + Digalactosylceramide → Cerebroside + alpha-D-Galactose | cytosol | 3.2.1.22 | NZ_CP072025_1_1007 or NZ_CP072025_1_1510 or NZ_CP072025_1_1585 or NZ_CP072025_1_537 | -
Trihexosylceramide N-acetylhexosaminohydrolase | H2O + Globoside → Trihexosylceramide + N-Acetyl-beta-D-galactosamine | cytosol | 3.2.1.52 | NZ_CP072025_1_1018 or NZ_CP072025_1_1189 or NZ_CP072025_1_1846 or NZ_CP072025_1_2131 or NZ_CP072025_1_2132 or NZ_CP072025_1_2531 or NZ_CP072025_1_2544 or NZ_CP072025_1_404 or NZ_CP072025_1_708 or NZ_CP072025_1_813 | -
Digalactosyl-diacylglycerol galactohydrolase | H2O + 2,3-Di-O-acyl-1-O-(6-O-alpha-D-galactosyl-beta-D-galactosyl)-D- glycerol → beta D-Galactose + MGDG | cytosol | 3.2.1.22 | NZ_CP072025_1_1007 or NZ_CP072025_1_1510 or NZ_CP072025_1_1585 or NZ_CP072025_1_537 | -
Digalactosyl-diacylglycerol galactohydrolase | H2O + 2,3-Di-O-acyl-1-O-(6-O-alpha-D-galactosyl-beta-D-galactosyl)-D- glycerol → MGDG + alpha-D-Galactose | cytosol | 3.2.1.22 | NZ_CP072025_1_1007 or NZ_CP072025_1_1510 or NZ_CP072025_1_1585 or NZ_CP072025_1_537 | -
R04650 | H2O + GD1a → GM1 + 5-acetamido-3,5-dideoxy-D-glycero-alpha-D-galacto-non-2-ulopyranosonate | cytosol | 3.2.1.18 | NZ_CP072025_1_2374 or NZ_CP072025_1_969 | -
R04650 | H2O + GD1a → GM1 + 5-acetamido-3,5-dideoxy-D-glycero-beta-D-galacto-non-2-ulopyranosonate | cytosol | 3.2.1.18 | NZ_CP072025_1_2374 or NZ_CP072025_1_969 | -
Gal-beta1->3GalNAc-beta1->4Gal-beta1->4Glc-beta1->1'Cer galactohydrolase | H2O + GA1 → beta D-Galactose + GA2 | cytosol | 3.2.1.23 | NZ_CP072025_1_1843 or NZ_CP072025_1_1870 or NZ_CP072025_1_328 or NZ_CP072025_1_611 or NZ_CP072025_1_869 or NZ_CP072025_1_966 | -
Gal-beta1->3GalNAc-beta1->4Gal-beta1->4Glc-beta1->1'Cer galactohydrolase | H2O + GA1 → GA2 + alpha-D-Galactose | cytosol | 3.2.1.23 | NZ_CP072025_1_1843 or NZ_CP072025_1_1870 or NZ_CP072025_1_328 or NZ_CP072025_1_611 or NZ_CP072025_1_869 or NZ_CP072025_1_966 | -
Acylneuraminyl hydrolase | H2O + GQ1 → GT1b + 5-acetamido-3,5-dideoxy-D-glycero-alpha-D-galacto-non-2-ulopyranosonate | cytosol | 3.2.1.18 | NZ_CP072025_1_2374 or NZ_CP072025_1_969 | -
Acylneuraminyl hydrolase | H2O + GQ1 → GT1b + 5-acetamido-3,5-dideoxy-D-glycero-beta-D-galacto-non-2-ulopyranosonate | cytosol | 3.2.1.18 | NZ_CP072025_1_2374 or NZ_CP072025_1_969 | -
R05549 | H2O + Manninotriose → Melibiose + alpha-D-Galactose | cytosol | 3.2.1.22 | NZ_CP072025_1_1007 or NZ_CP072025_1_1510 or NZ_CP072025_1_1585 or NZ_CP072025_1_537 | -
N-acetylglucosaminidase, extracellular | H2O + N-Acetyl-beta-D-glucosaminyl-1,6-(N-acetyl-beta-D-glucosaminyl-1,3)- N-acetyl-D-galactosaminyl-R → N-Acetyl-beta-D-glucosaminyl-1,3-N-acetyl-D-galactosaminyl-R + N-Acetyl-D-glucosamine | extracellular space | 3.2.1.49 | NZ_CP072025_1_1073 or NZ_CP072025_1_16 | -
N-acetylglucosaminidase, extracellular | H2O + N-Acetyl-beta-D-glucosaminyl-1,3-N-acetyl-D-galactosaminyl-R → N-Acetyl-D-glucosamine + -[GalNAc(alpha1->O)]Ser- | extracellular space | 3.2.1.49 | NZ_CP072025_1_1073 or NZ_CP072025_1_16 | -
N-acetylglucosaminidase, extracellular | H2O + -[GalNAc(alpha1->O)]Ser- → N-Acetyl-D-chondrosamine + Protein-Linked Serine Or Threonine Residue (O-Glycosylation Site)-e0 | extracellular space | 3.2.1.49 | NZ_CP072025_1_1073 or NZ_CP072025_1_16 | -
3’-Sialyllactose hydrolase | H2O + 3'-sialyllactose-c0 → LACT + Neu5Ac | cytosol | 3.2.1.18 | NZ_CP072025_1_2374 or NZ_CP072025_1_969 | -
6’-Sialyllactose hydrolase | H2O + 6'-sialyllactose-c0 → LACT + Neu5Ac | cytosol | 3.2.1.18 | NZ_CP072025_1_2374 or NZ_CP072025_1_969 | -

Genes: NZ_CP072025_1_1018, NZ_CP072025_1_1189, NZ_CP072025_1_1846, NZ_CP072025_1_2131, NZ_CP072025_1_2132, NZ_CP072025_1_2531, NZ_CP072025_1_2544, NZ_CP072025_1_404, NZ_CP072025_1_708, NZ_CP072025_1_813, NZ_CP072025_1_1843, NZ_CP072025_1_1870, NZ_CP072025_1_328, NZ_CP072025_1_611, NZ_CP072025_1_869, NZ_CP072025_1_966, NZ_CP072025_1_1007, NZ_CP072025_1_1510, NZ_CP072025_1_1585, NZ_CP072025_1_537, NZ_CP072025_1_2374, NZ_CP072025_1_969, NZ_CP072025_1_1073, NZ_CP072025_1_16